Fatty Acid Biosynthesis FASII in Shewanella halifaxensis
Subsystem of Shewanella_halifaxensis_HAW-EB4_SEED_model (yw595/SEED), a genome-scale metabolic model of Shewanella halifaxensis. It holds 27 reactions and 17 genes.

reaction | equation | compartment | EC | gene rule | PMID
rxn05333: (3R)-3-Hydroxybutanoyl-[acyl-carrier-protein] hydro-lyase | (R)-3-Hydroxydecanoyl-[acyl-carrier protein] <=> H2O + (2E)-Decenoyl-[acp] | cytosol | 2.3.1.85 | (peg.2466) or (peg.3119) | -
rxn05330: (3R)-3-Hydroxybutanoyl-[acyl-carrier-protein] hydro-lyase | D-3-Hydroxyhexanoyl-[acp] <=> H2O + (2E)-Hexenoyl-[acp] | cytosol | 2.3.1.85 | (peg.2466) or (peg.3119) | -
rxn05341: (3R)-3-Hydroxyoctanoyl-[acyl-carrier-protein]:NADP+ oxidoreductase | NADP + (R)-3-Hydroxyoctanoyl-[acyl-carrier protein] <=> NADPH + H+ + 3-oxooctanoyl-acp | cytosol | 1.1.1.100 | (peg.1483) or (peg.1868) or (peg.2230) or (peg.2250) or (peg.2892) | -
rxn05335: (3R)-3-Hydroxypalmitoyl-[acyl-carrier-protein] hydro-lyase | HMA <=> H2O + (2E)-Tetradecenoyl-[acp] | cytosol | 2.3.1.85 | (peg.2466) or (peg.3119) | -
rxn05334: (3R)-3-Hydroxybutanoyl-[acyl-carrier-protein] hydro-lyase | (R)-3-Hydroxyoctanoyl-[acyl-carrier protein] <=> H2O + (2E)-Octenoyl-[acp] | cytosol | 2.3.1.85 | (peg.2466) or (peg.3119) | -
rxn05342: (3R)-3-Hydroxytetradecanoyl-[acyl-carrier-protein]:NADP+ | NADP + HMA <=> NADPH + H+ + 3-oxotetradecanoyl-acp | cytosol | 1.1.1.100 | (peg.1483) or (peg.1868) or (peg.2230) or (peg.2250) or (peg.2892) | -
rxn05337: (3R)-3-Hydroxyhexanoyl-[acyl-carrier-protein]:NADP+ oxidoreductase | NADP + D-3-Hydroxyhexanoyl-[acp] <=> NADPH + H+ + 3-Oxohexanoyl-[acp] | cytosol | 1.1.1.100 | (peg.1483) or (peg.1868) or (peg.2230) or (peg.2250) or (peg.2892) | -
rxn05339: (3R)-3-Hydroxybutanoyl-[acyl-carrier protein]:NADP+ oxidoreductase | NADP + (R)-3-Hydroxybutanoyl-[acyl-carrier protein] <=> NADPH + H+ + Acetoacetyl-ACP | cytosol | 1.1.1.100 | (peg.1483) or (peg.1868) or (peg.2230) or (peg.2250) or (peg.2892) | -
rxn05338: (3R)-3-Hydroxydecanoyl-[acyl-carrier-protein]:NADP+ oxidoreductase | NADP + (R)-3-Hydroxydecanoyl-[acyl-carrier protein] <=> NADPH + H+ + 3-oxodecanoyl-acp | cytosol | 1.1.1.100 | (peg.1483) or (peg.1868) or (peg.2230) or (peg.2250) or (peg.2892) | -
rxn05332: (3R)-3-Hydroxypalmitoyl-[acyl-carrier-protein] hydro-lyase | R-3-hydroxypalmitoyl-acyl-carrierprotein- <=> H2O + (2E)-Hexadecenoyl-[acp] | cytosol | 2.3.1.85 | (peg.2466) or (peg.3119) | -
rxn05329: (3R)-3-Hydroxybutanoyl-[acyl-carrier-protein] hydro-lyase | (R)-3-Hydroxybutanoyl-[acyl-carrier protein] <=> H2O + But-2-enoyl-[acyl-carrier protein] | cytosol | 4.2.1.58 | (peg.2466) or (peg.3119) | -
rxn05340: (3R)-3-Hydroxydodecanoyl-[acyl-carrier-protein]:NADP+ oxidoreductase | NADP + D-3-Hydroxydodecanoyl-[acp] <=> NADPH + H+ + 3-oxododecanoyl-acp | cytosol | 1.1.1.100 | (peg.1483) or (peg.1868) or (peg.2230) or (peg.2250) or (peg.2892) | -
rxn05331: (3R)-3-Hydroxybutanoyl-[acyl-carrier-protein] hydro-lyase | D-3-Hydroxydodecanoyl-[acp] <=> H2O + (2E)-Dodecenoyl-[acp] | cytosol | 2.3.1.85 | (peg.2466) or (peg.3119) | -
rxn05336: (3R)-3-Hydroxypalmitoyl-[acyl-carrier-protein]:NADP+ oxidoreductase | NADP + R-3-hydroxypalmitoyl-acyl-carrierprotein- <=> NADPH + H+ + 3-oxohexadecanoyl-acp | cytosol | 1.1.1.100 | (peg.1483) or (peg.1868) or (peg.2230) or (peg.2250) or (peg.2892) | -
rxn05348: Decanoyl-[acyl-carrier protein]:malonyl-[acyl-carrier-protein] | H+ + Decanoyl-ACP + Malonyl-acyl-carrierprotein- => CO2 + 3-oxododecanoyl-acp + ACP | cytosol | 2.3.1.41 | (peg.1866 and peg.1870) or (peg.1870 and peg.2967) or (peg.2793) | -
rxn06022: [Acyl-carrier-protein] 4'-pantetheine-phosphohydrolase | H2O + ACP <=> Phosphopantetheine + apo-ACP | cytosol | 3.1.4.14 | peg.1635 | -
rxn06023: CoA:apo-[acyl-carrier-protein] pantetheinephosphotransferase | CoA + apo-ACP <=> Adenosine 3-5-bisphosphate + ACP | cytosol | 2.7.8.-, 2.7.8.7 | peg.1149 | -
rxn05349: acetyl-CoA:[acyl-carrier-protein] S-acetyltransferase | Acetyl-CoA + ACP <=> CoA + Acetyl-ACP | cytosol | 2.3.1.180 | (peg.1866 and peg.1870) or (peg.1870 and peg.2967) | -
rxn05347: Acyl-[acyl-carrier-protein]:malonyl-[acyl-carrier-protein] | H+ + Malonyl-acyl-carrierprotein- + Acetyl-ACP => CO2 + Acetoacetyl-ACP + ACP | cytosol | 2.3.1.41 | (peg.1866 and peg.1870) or (peg.1870 and peg.2967) or (peg.2793) | -
rxn05465: malonyl-ACP:[acyl-carrier-protein] transferase | Malonyl-CoA + ACP <=> CoA + Malonyl-acyl-carrierprotein- | cytosol | 2.3.1.39 | peg.1867 | -
rxn05346: butyryl-[acyl-carrier protein]:malonyl-[acyl-carrier-protein] | H+ + Butyryl-ACP + Malonyl-acyl-carrierprotein- => CO2 + 3-Oxohexanoyl-[acp] + ACP | cytosol | 2.3.1.41 | (peg.1866 and peg.1870) or (peg.1870 and peg.2967) or (peg.2793) | -
rxn05344: Tetradecanoyl-[acyl-carrier protein]:malonyl-[acyl-carrier-protein] | H+ + Myristoyl-ACP + Malonyl-acyl-carrierprotein- => CO2 + 3-oxohexadecanoyl-acp + ACP | cytosol | 2.3.1.41 | (peg.1866 and peg.1870) or (peg.1870 and peg.2967) or (peg.2793) | -
rxn05350: hexanoyl-[acyl-carrier protein]:malonyl-[acyl-carrier-protein] | H+ + Hexanoyl-ACP + Malonyl-acyl-carrierprotein- => CO2 + 3-oxooctanoyl-acp + ACP | cytosol | 2.3.1.41 | (peg.1866 and peg.1870) or (peg.1870 and peg.2967) or (peg.2793) | -
rxn05345: dodecanoyl-[acyl-carrier-protein]:malonyl-[acyl-carrier-protein] | H+ + Dodecanoyl-ACP + Malonyl-acyl-carrierprotein- => CO2 + 3-oxotetradecanoyl-acp + ACP | cytosol | 2.3.1.41 | (peg.1866 and peg.1870) or (peg.1870 and peg.2967) or (peg.2793) | -
rxn05343: Octanoyl-[acyl-carrier protein]:malonyl-[acyl-carrier-protein] | H+ + Octanoyl-ACP + Malonyl-acyl-carrierprotein- => CO2 + 3-oxodecanoyl-acp + ACP | cytosol | 2.3.1.41 | (peg.1866 and peg.1870) or (peg.1870 and peg.2967) or (peg.2793) | -
rxn06673: Acetyl-CoA:carbon-dioxide ligase (ADP-forming) | Acetyl-CoA + Carboxybiotin-carboxyl-carrier protein <=> Malonyl-CoA + Holo-[carboxylase] | cytosol | 6.4.1.2 | peg.743 | -
rxn06672: biotin-carboxyl-carrier-protein:carbon-dioxide ligase (ADP-forming) | ATP + H2CO3 + Holo-[carboxylase] <=> ADP + Phosphate + H+ + Carboxybiotin-carboxyl-carrier protein | cytosol | 6.3.4.14 | (peg.4344 and peg.629) or (peg.4344 and peg.743) | -